A KEGG organism pathway
Organism: Aeromicrobium sp. A1-2 (Prokaryotes > Bacteria > Actinomycetota > Aeromicrobium) (part 3 of 7)
Genes are placed on KEGG's reference pathway by orthology. The organism may not use every step.

[Reaction sequence 27]
2. [Lipoyl-carrier protein E2]-N6-octanoyl-L-lysine <=> Enzyme N6-(dihydrolipoyl)lysine. [Lipoyl-carrier protein E2]-N6-octanoyl-L-lysine + [Fe-S] cluster scaffold protein carrying a [4Fe-4S]2+ cluster + 2 S-Adenosyl-L-methionine + 2 Reduced [2Fe-2S] ferredoxin + 8 H+ <=> Enzyme N6-(dihydrolipoyl)lysine + [Fe-S] cluster scaffold protein + 2 Hydrogen sulfide + 4 Fe2+ + 2 L-Methionine + 2 5'-Deoxyadenosine + 2 Oxidized [2Fe-2S] ferredoxin (R12423, EC 2.8.1.8). Catalysed by lipoyl synthase: lipA (C6I20_05365).
3. From the substrate of step 1: Octanoyl-[acp] <=> [Glycine cleavage system H]-N6-octanoyl-L-lysine. Octanoyl-[acp] + Glycine cleavage system H <=> [Glycine cleavage system H]-N6-octanoyl-L-lysine + Acyl-carrier protein (R12428, EC 2.3.1.181). Catalysed by lipoyl(octanoyl) transferase: C6I20_05370.
4. [Glycine cleavage system H]-N6-octanoyl-L-lysine <=> Dihydrolipoylprotein. [Glycine cleavage system H]-N6-octanoyl-L-lysine + [Fe-S] cluster scaffold protein carrying a [4Fe-4S]2+ cluster + 2 S-Adenosyl-L-methionine + 2 Reduced [2Fe-2S] ferredoxin + 8 H+ <=> Dihydrolipoylprotein + [Fe-S] cluster scaffold protein + 2 Hydrogen sulfide + 4 Fe2+ + 2 L-Methionine + 2 5'-Deoxyadenosine + 2 Oxidized [2Fe-2S] ferredoxin (R12424, EC 2.8.1.8). Catalysed by lipoyl synthase: lipA.

[Reaction sequence 28]
1. 3-Phospho-D-glycerate <=> 3-Phosphonooxypyruvate. 3-Phospho-D-glycerate + NAD+ <=> 3-Phosphonooxypyruvate + NADH + H+ (R01513, EC 1.1.1.95). Catalysed by D-3-phosphoglycerate dehydrogenase / 2-oxoglutarate reductase: C6I20_15795.
2. 3-Phosphonooxypyruvate <=> O-Phospho-L-serine. O-Phospho-L-serine + 2-Oxoglutarate <=> 3-Phosphonooxypyruvate + L-Glutamate (R04173, EC 2.6.1.52). Catalysed by phosphoserine aminotransferase: C6I20_12605.
3. O-Phospho-L-serine <=> L-Serine. O-Phospho-L-serine + H2O <=> L-Serine + Orthophosphate (R00582, EC 3.1.3.3). Catalysed by phosphoserine phosphatase: serB (C6I20_06585).

[Reaction sequence 29]
1. L-Glutamate <=> L-Glutamyl 5-phosphate. ATP + L-Glutamate <=> ADP + L-Glutamyl 5-phosphate (R00239, EC 2.7.2.11). Catalysed by glutamate 5-kinase: C6I20_04300.
2. L-Glutamyl 5-phosphate <=> L-Glutamate 5-semialdehyde. L-Glutamate 5-semialdehyde + Orthophosphate + NADP+ <=> L-Glutamyl 5-phosphate + NADPH + H+ (R03313, EC 1.2.1.41). Catalysed by glutamate-5-semialdehyde dehydrogenase: C6I20_04305.
3. L-Glutamate 5-semialdehyde <=> (S)-1-Pyrroline-5-carboxylate. L-Glutamate 5-semialdehyde <=> (S)-1-Pyrroline-5-carboxylate + H2O (R03314). Non-enzymatic.
4. (S)-1-Pyrroline-5-carboxylate <=> L-Proline. L-Proline + NADP+ <=> (S)-1-Pyrroline-5-carboxylate + NADPH + H+ (R01251, EC 1.5.1.2). Catalysed by pyrroline-5-carboxylate reductase: C6I20_00750.

[Reaction sequence 30]
1. Propanoyl-CoA <=> (S)-Methylmalonyl-CoA. ATP + Propanoyl-CoA + HCO3- <=> ADP + Orthophosphate + (S)-Methylmalonyl-CoA (R01859, EC 6.4.1.3). Catalysed by acetyl-CoA/propionyl-CoA/long-chain acyl-CoA carboxylase, biotin carboxylase, biotin carboxyl carrier protein: C6I20_02270, C6I20_15200; propionyl-CoA/long-chain acyl-CoA carboxylase carboxyl transferase subunit: C6I20_02300; acyl-CoA carboxylase epsilon subunit: C6I20_02295.
2. (S)-Methylmalonyl-CoA <=> (R)-Methylmalonyl-CoA. (R)-Methylmalonyl-CoA <=> (S)-Methylmalonyl-CoA (R02765, EC 5.1.99.1). Catalysed by methylmalonyl-CoA/ethylmalonyl-CoA epimerase: mce (C6I20_10335).
3. (R)-Methylmalonyl-CoA <=> Succinyl-CoA (R00833, EC 5.4.99.2). Catalysed by methylmalonyl-CoA mutase: C6I20_12590, C6I20_12595.

[Reaction sequence 31]
1. D-Fructose 6-phosphate <=> D-Mannose 6-phosphate. D-Mannose 6-phosphate <=> D-Fructose 6-phosphate (R00772, EC 5.3.1.8). Catalysed by mannose-6-phosphate isomerase: manA (C6I20_13270).
2. D-Mannose 6-phosphate <=> D-Mannose 1-phosphate (R01818, EC 5.4.2.8). Catalysed by phosphomannomutase: C6I20_02230, C6I20_11345.
3. D-Mannose 1-phosphate <=> GDP-mannose. GTP + D-Mannose 1-phosphate <=> Diphosphate + GDP-mannose (R00885, EC 2.7.7.13). Catalysed by mannose-1-phosphate guanylyltransferase: C6I20_13265.

[Reaction sequence 32]
1. L-Proline <=> (S)-1-Pyrroline-5-carboxylate. L-Proline + Quinone <=> (S)-1-Pyrroline-5-carboxylate + Hydroquinone (R01253, EC 1.5.5.2). Catalysed by RHH-type transcriptional regulator, proline utilization regulon repressor / proline dehydrogenase / delta 1-pyrroline-5-carboxylate dehydrogenase: C6I20_01165, C6I20_06140.
2. (S)-1-Pyrroline-5-carboxylate <=> L-Glutamate 5-semialdehyde. L-Glutamate 5-semialdehyde <=> (S)-1-Pyrroline-5-carboxylate + H2O (R03314). Non-enzymatic.
3. L-Glutamate 5-semialdehyde <=> L-Glutamate. L-Glutamate 5-semialdehyde + NADP+ + H2O <=> L-Glutamate + NADPH + H+ (R13148, EC 1.2.1.88). Catalysed by RHH-type transcriptional regulator, proline utilization regulon repressor / proline dehydrogenase / delta 1-pyrroline-5-carboxylate dehydrogenase: C6I20_01165, C6I20_06140.

[Reaction sequence 33]
1. UDP-glucose <=> UDP-alpha-D-galactose (R00291, EC 5.1.3.2). Catalysed by UDP-glucose 4-epimerase: C6I20_00770, galE (C6I20_08215).
2. UDP-alpha-D-galactose <=> UDP-alpha-D-galactofuranose (R00505, EC 5.4.99.9). Catalysed by UDP-galactopyranose mutase: glf (C6I20_04385).

[Reaction sequence 34 (genes listed for only part of it)]
1. L-Glutamate <=> L-Glutamyl-tRNA(Glu). tRNA(Glu) + L-Glutamate + ATP <=> L-Glutamyl-tRNA(Glu) + Diphosphate + AMP (R05578, EC 6.1.1.17). Catalysed by glutamyl-tRNA synthetase: C6I20_04655, C6I20_13560.
2. L-Glutamyl-tRNA(Glu) <=> (S)-4-Amino-5-oxopentanoate. Reaction R04109 (C6I20_00810), as in step 1 of reaction sequence 14.
3. (S)-4-Amino-5-oxopentanoate <=> 5-Aminolevulinate. Reaction R02272 (hemL), as in step 2 of reaction sequence 14.
4. 5-Aminolevulinate <=> Porphobilinogen. Reaction R00036 (C6I20_00825), as in step 3 of reaction sequence 14.
5. Porphobilinogen <=> Hydroxymethylbilane. Reaction R00084 (C6I20_00815), as in step 4 of reaction sequence 14.
6. Hydroxymethylbilane <=> Uroporphyrinogen III. Reaction R03165 (C6I20_00820), as in step 5 of reaction sequence 14.
7. Uroporphyrinogen III <=> Coproporphyrinogen III. Reaction R03197 (C6I20_09415), as in step 6 of reaction sequence 14.
8. Coproporphyrinogen III <=> Protoporphyrinogen IX. Reaction R03220 or R06895. No gene is listed for this step.
9. Protoporphyrinogen IX <=> Protoporphyrin. Protoporphyrinogen IX + 3 Oxygen <=> Protoporphyrin + 3 Hydrogen peroxide (R03222, EC 1.3.3.4). Catalysed by protoporphyrinogen/coproporphyrinogen III oxidase: hemG. Alternatively: Protoporphyrinogen IX + 3 Quinone <=> Protoporphyrin + 3 Hydroquinone (R09489, EC 1.3.5.3). Catalysed by menaquinone-dependent protoporphyrinogen oxidase: C6I20_16430.
10. Protoporphyrin <=> Heme. Protoporphyrin + Fe2+ <=> Heme + 2 H+ (R00310, EC 4.98.1.1). Catalysed by protoporphyrin/coproporphyrin ferrochelatase: C6I20_06150.

[Reaction sequence 35 (genes listed for only part of it)]
1. Oxaloacetate + Acetyl-CoA <=> Citrate. Reaction R00351 (C6I20_01670, C6I20_12565), as in step 1 of reaction sequence 3.
2. Citrate <=> cis-Aconitate. Reaction R01325 (acnA), as in step 2 of reaction sequence 3.
3. cis-Aconitate <=> Isocitrate. Reaction R01900 (acnA), as in step 2 of reaction sequence 3.
4. Isocitrate <=> Oxalosuccinate. Reaction R01899 (C6I20_02030), as in step 3 of reaction sequence 3.
5. Oxalosuccinate <=> 2-Oxoglutarate. Reaction R00268 (C6I20_02030), as in step 3 of reaction sequence 3.
6. 2-Oxoglutarate <=> L-Glutamate. L-Glutamate + NADP+ + H2O <=> 2-Oxoglutarate + Ammonia + NADPH + H+ (R00248, EC 1.4.1.13, 1.4.1.3, 1.4.1.4). Catalysed by glutamate dehydrogenase (NAD(P)+): C6I20_02420; glutamate dehydrogenase (NADP+): C6I20_05190; glutamate synthase (NADPH) large chain: C6I20_05890; glutamate synthase (NADPH) small chain: gltD (C6I20_05895).
7. L-Glutamate <=> L-threo-3-Methylaspartate. Reaction R00262. No gene is listed for this step.
8. L-threo-3-Methylaspartate <=> Mesaconate. Reaction R03696. No gene is listed for this step.
9. Mesaconate <=> 2-Methylfumaryl-CoA. Reaction R10904. No gene is listed for this step.
10. 2-Methylfumaryl-CoA <=> L-erythro-3-Methylmalyl-CoA. L-erythro-3-Methylmalyl-CoA <=> 2-Methylfumaryl-CoA + H2O (R05076, EC 4.2.1.148). Catalysed by 2-methylfumaryl-CoA hydratase: C6I20_02560.
11. L-erythro-3-Methylmalyl-CoA <=> Glyoxylate. Propanoyl-CoA + Glyoxylate <=> L-erythro-3-Methylmalyl-CoA (R00934, EC 4.1.3.24). Catalysed by malyl-CoA/(S)-citramalyl-CoA lyase: C6I20_10755.
12. Glyoxylate + Acetyl-CoA <=> L-Malyl-CoA. L-Malyl-CoA <=> Acetyl-CoA + Glyoxylate (R00473, EC 4.1.3.24). Catalysed by malyl-CoA/(S)-citramalyl-CoA lyase: C6I20_10755.
13. L-Malyl-CoA <=> (S)-Malate. Reaction R10612. No gene is listed for this step.
14. (S)-Malate <=> Oxaloacetate. Reaction R00342 (C6I20_02010), as in step 10 of reaction sequence 3.

[Reaction sequence 36 (genes listed for only part of it)]
1. Acetyl-CoA <=> Pyruvate. Reaction R01196 or R10866. No gene is listed for this step.
2. Pyruvate <=> Phosphoenolpyruvate. ATP + Pyruvate + Orthophosphate <=> AMP + Phosphoenolpyruvate + Diphosphate (R00206, EC 2.7.9.1). Catalysed by pyruvate, orthophosphate dikinase: C6I20_07890.
3. Phosphoenolpyruvate <=> Oxaloacetate. Orthophosphate + Oxaloacetate <=> H2O + Phosphoenolpyruvate + CO2 (R00345, EC 4.1.1.31). Catalysed by phosphoenolpyruvate carboxylase: C6I20_15020.
- Alternative to steps 2-3: Pyruvate <=> Oxaloacetate. ATP + Pyruvate + HCO3- <=> ADP + Orthophosphate + Oxaloacetate (R00344, EC 6.4.1.1). Catalysed by pyruvate carboxylase: C6I20_16840.
4. Oxaloacetate <=> (S)-Malate. Reaction R00342 (C6I20_02010), as in step 10 of reaction sequence 3.
5. (S)-Malate <=> Fumarate. Reaction R01082 (aspA), as in step 9 of reaction sequence 3.
6. Fumarate <=> Succinate. Reaction R02164 (C6I20_02120, C6I20_02125, C6I20_02115), as in step 8 of reaction sequence 3.
7. Succinate <=> Succinyl-CoA. Reaction R00405 (C6I20_01970, C6I20_01965), as in step 7 of reaction sequence 3.
8. Succinyl-CoA <=> 2-Oxoglutarate. Reaction R01197. No gene is listed for this step.
9. 2-Oxoglutarate <=> Isocitrate. Reaction R00267 (C6I20_02030), as in step 3 of reaction sequence 3.
10. Isocitrate <=> cis-Aconitate. Reaction R01900 (acnA), as in step 2 of reaction sequence 3.
11. cis-Aconitate <=> Citrate. Reaction R01325 (acnA), as in step 2 of reaction sequence 3.
12. Citrate <=> (3S)-Citryl-CoA. Reaction R01322. No gene is listed for this step.
13. (3S)-Citryl-CoA <=> Oxaloacetate + Acetyl-CoA. Reaction R00354. No gene is listed for this step.

[Reaction sequence 37 (genes listed for only part of it)]
1. Acetyl-CoA <=> Acetoacetyl-CoA. Reaction R00238 (C6I20_02415, C6I20_03440, C6I20_03890, C6I20_06300, C6I20_10330, C6I20_11910, C6I20_15990, C6I20_03345, C6I20_03430, C6I20_03655), as in step 28 of reaction sequence 2.
2. Acetoacetyl-CoA <=> (R)-3-Hydroxybutanoyl-CoA. Reaction R01977. No gene is listed for this step.
3. (R)-3-Hydroxybutanoyl-CoA <=> Crotonoyl-CoA. Reaction R03027. No gene is listed for this step.
4. Crotonoyl-CoA <=> (2S)-Ethylmalonyl-CoA. Reaction R09291. No gene is listed for this step.
5. (2S)-Ethylmalonyl-CoA <=> (2R)-Ethylmalonyl-CoA (R09979, EC 5.1.99.1). Catalysed by methylmalonyl-CoA/ethylmalonyl-CoA epimerase: mce.
6. (2R)-Ethylmalonyl-CoA <=> (2S)-Methylsuccinyl-CoA (R09292, EC 5.4.99.63). Catalysed by ethylmalonyl-CoA mutase: C6I20_10395.
7. (2S)-Methylsuccinyl-CoA <=> 2-Methylfumaryl-CoA. Reaction R09293. No gene is listed for this step.
8. 2-Methylfumaryl-CoA <=> L-erythro-3-Methylmalyl-CoA. Reaction R05076 (C6I20_02560), as in step 10 of reaction sequence 35.
9. L-erythro-3-Methylmalyl-CoA <=> Propanoyl-CoA + Glyoxylate. Reaction R00934 (C6I20_10755), as in step 11 of reaction sequence 35.
10. Glyoxylate <=> L-Malyl-CoA. Reaction R00473 (C6I20_10755), as in step 12 of reaction sequence 35.
11. L-Malyl-CoA <=> (S)-Malate. Reaction R10612. No gene is listed for this step.
12. From the product of step 9: Propanoyl-CoA <=> (S)-Methylmalonyl-CoA. Reaction R01859 (C6I20_02270, C6I20_15200, C6I20_02300, C6I20_02295), as in step 1 of reaction sequence 30.
13. (S)-Methylmalonyl-CoA <=> (R)-Methylmalonyl-CoA. Reaction R02765 (mce), as in step 2 of reaction sequence 30.
14. (R)-Methylmalonyl-CoA <=> Succinyl-CoA. Reaction R00833 (C6I20_12590, C6I20_12595), as in step 3 of reaction sequence 30.

[Reaction sequence 38]
1. Phenylacetic acid <=> Phenylacetyl-CoA. ATP + Phenylacetic acid + CoA <=> AMP + Diphosphate + Phenylacetyl-CoA (R02539, EC 6.2.1.30). Catalysed by phenylacetate-CoA ligase: paaF (C6I20_12955).
2. Phenylacetyl-CoA <=> 2-(1,2-Epoxy-1,2-dihydrophenyl)acetyl-CoA. Phenylacetyl-CoA + Oxygen + NADPH + H+ <=> 2-(1,2-Epoxy-1,2-dihydrophenyl)acetyl-CoA + H2O + NADP+ (R09838, EC 1.14.13.149). Catalysed by ring-1,2-phenylacetyl-CoA epoxidase subunit PaaC: paaI (C6I20_12935); ring-1,2-phenylacetyl-CoA epoxidase subunit PaaD: paaJ (C6I20_12930); ring-1,2-phenylacetyl-CoA epoxidase subunit PaaE: paaK (C6I20_12925).
3. 2-(1,2-Epoxy-1,2-dihydrophenyl)acetyl-CoA <=> 2-Oxepin-2(3H)-ylideneacetyl-CoA (R09837, EC 5.3.3.18). Catalysed by 2-(1,2-epoxy-1,2-dihydrophenyl)acetyl-CoA isomerase: C6I20_02460, C6I20_03660.
4. 2-Oxepin-2(3H)-ylideneacetyl-CoA <=> 3-Oxo-5,6-dehydrosuberyl-CoA semialdehyde. 2-Oxepin-2(3H)-ylideneacetyl-CoA + H2O <=> 3-Oxo-5,6-dehydrosuberyl-CoA semialdehyde (R09836, EC 3.3.2.12). Catalysed by oxepin-CoA hydrolase / 3-oxo-5,6-dehydrosuberyl-CoA semialdehyde dehydrogenase: C6I20_12950.
5. 3-Oxo-5,6-dehydrosuberyl-CoA semialdehyde <=> 3-Oxo-5,6-dehydrosuberyl-CoA. 3-Oxo-5,6-dehydrosuberyl-CoA semialdehyde + NADP+ + H2O <=> 3-Oxo-5,6-dehydrosuberyl-CoA + NADPH + H+ (R09820, EC 1.2.1.91). Catalysed by oxepin-CoA hydrolase / 3-oxo-5,6-dehydrosuberyl-CoA semialdehyde dehydrogenase: C6I20_12950.
6. 3-Oxo-5,6-dehydrosuberyl-CoA <=> 5-Carboxy-2-pentenoyl-CoA. 3-Oxo-5,6-dehydrosuberyl-CoA + CoA <=> 5-Carboxy-2-pentenoyl-CoA + Acetyl-CoA (R09839, EC 2.3.1.223). Catalysed by 2-(1,2-epoxy-1,2-dihydrophenyl)acetyl-CoA isomerase: C6I20_02460, C6I20_03660.
7. 5-Carboxy-2-pentenoyl-CoA <=> (3S)-3-Hydroxyadipyl-CoA. 5-Carboxy-2-pentenoyl-CoA + H2O <=> (3S)-3-Hydroxyadipyl-CoA (R06942, EC 4.2.1.17). Catalysed by enoyl-CoA hydratase: C6I20_10250, C6I20_16490; 3-hydroxyacyl-CoA dehydrogenase / enoyl-CoA hydratase / 3-hydroxybutyryl-CoA epimerase: C6I20_15995.
8. (3S)-3-Hydroxyadipyl-CoA <=> 3-Oxoadipyl-CoA. (3S)-3-Hydroxyadipyl-CoA + NAD+ <=> 3-Oxoadipyl-CoA + NADH + H+ (R06941, EC 1.1.1.157, 1.1.1.35). Catalysed by 3-hydroxybutyryl-CoA dehydrogenase: C6I20_10365; 3-hydroxyacyl-CoA dehydrogenase / enoyl-CoA hydratase / 3-hydroxybutyryl-CoA epimerase: C6I20_15995.
9. 3-Oxoadipyl-CoA <=> Succinyl-CoA. Succinyl-CoA + Acetyl-CoA <=> CoA + 3-Oxoadipyl-CoA (R00829, EC 2.3.1.16). Catalysed by acetyl-CoA acyltransferase: C6I20_03345, C6I20_03430, C6I20_03655.

[Reaction sequence 39 (genes listed for only part of it)]
1. GTP <=> 2,5-Diamino-6-(5-phospho-D-ribosylamino)pyrimidin-4(3H)-one. GTP + 4 H2O <=> Formate + 2,5-Diamino-6-(5-phospho-D-ribosylamino)pyrimidin-4(3H)-one + 2 Orthophosphate (R00425, EC 3.5.4.25). Catalysed by 3,4-dihydroxy 2-butanone 4-phosphate synthase / GTP cyclohydrolase II: C6I20_08940.
2. 2,5-Diamino-6-(5-phospho-D-ribosylamino)pyrimidin-4(3H)-one <=> 5-Amino-6-(5'-phosphoribosylamino)uracil. 2,5-Diamino-6-(5-phospho-D-ribosylamino)pyrimidin-4(3H)-one + H2O <=> 5-Amino-6-(5'-phosphoribosylamino)uracil + Ammonia (R03459, EC 3.5.4.26). Catalysed by diaminohydroxyphosphoribosylaminopyrimidine deaminase / 5-amino-6-(5-phosphoribosylamino)uracil reductase: ribD (C6I20_08950).
3. 5-Amino-6-(5'-phosphoribosylamino)uracil <=> 5-Amino-6-(5'-phospho-D-ribitylamino)uracil. 5-Amino-6-(5'-phospho-D-ribitylamino)uracil + NADP+ <=> 5-Amino-6-(5'-phosphoribosylamino)uracil + NADPH + H+ (R03458, EC 1.1.1.193). Catalysed by diaminohydroxyphosphoribosylaminopyrimidine deaminase / 5-amino-6-(5-phosphoribosylamino)uracil reductase: ribD.
4. 5-Amino-6-(5'-phospho-D-ribitylamino)uracil <=> 5-Amino-6-(1-D-ribitylamino)uracil. Reaction R07280. No gene is listed for this step.
5. New starting compound: D-Ribulose 5-phosphate <=> L-3,4-Dihydroxybutan-2-one 4-phosphate. D-Ribulose 5-phosphate <=> L-3,4-Dihydroxybutan-2-one 4-phosphate + Formate (R07281, EC 4.1.99.12). Catalysed by 3,4-dihydroxy 2-butanone 4-phosphate synthase / GTP cyclohydrolase II: C6I20_08940.
6. 5-Amino-6-(1-D-ribitylamino)uracil + L-3,4-Dihydroxybutan-2-one 4-phosphate <=> 6,7-Dimethyl-8-(D-ribityl)lumazine. 5-Amino-6-(1-D-ribitylamino)uracil + L-3,4-Dihydroxybutan-2-one 4-phosphate <=> 6,7-Dimethyl-8-(D-ribityl)lumazine + 2 H2O + Orthophosphate (R04457, EC 2.5.1.78). Catalysed by 6,7-dimethyl-8-ribityllumazine synthase: C6I20_08935.
7. 6,7-Dimethyl-8-(D-ribityl)lumazine <=> Riboflavin. 2 6,7-Dimethyl-8-(D-ribityl)lumazine <=> Riboflavin + 5-Amino-6-(1-D-ribitylamino)uracil (R00066, EC 2.5.1.9). Catalysed by riboflavin synthase: C6I20_08945.
8. Riboflavin <=> FMN. ATP + Riboflavin <=> ADP + FMN (R00549, EC 2.7.1.26). Catalysed by riboflavin kinase / FMN adenylyltransferase: C6I20_08470.
9. FMN <=> FAD. ATP + FMN <=> Diphosphate + FAD (R00161, EC 2.7.7.2). Catalysed by riboflavin kinase / FMN adenylyltransferase: C6I20_08470.

[Reaction sequence 40]
1. ADP <=> dADP. dADP + Thioredoxin disulfide + H2O <=> Thioredoxin + ADP (R02017, EC 1.17.4.1). Catalysed by ribonucleoside-diphosphate reductase alpha chain: C6I20_08115.
2. dADP <=> dATP. ATP + dADP <=> ADP + dATP (R01137, EC 2.7.4.6). Catalysed by nucleoside-diphosphate kinase: C6I20_04255.
3. New starting compound: GDP <=> dGDP. dGDP + Thioredoxin disulfide + H2O <=> GDP + Thioredoxin (R02019, EC 1.17.4.1). Catalysed by ribonucleoside-diphosphate reductase alpha chain: C6I20_08115.
4. dGDP <=> dGTP. ATP + dGDP <=> ADP + dGTP (R01857, EC 2.7.4.6). Catalysed by nucleoside-diphosphate kinase: C6I20_04255.
5. New starting compound: CDP <=> dCDP. dCDP + Thioredoxin disulfide + H2O <=> Thioredoxin + CDP (R02024, EC 1.17.4.1). Catalysed by ribonucleoside-diphosphate reductase alpha chain: C6I20_08115.
6. dCDP <=> dCTP. ATP + dCDP <=> ADP + dCTP (R02326, EC 2.7.4.6). Catalysed by nucleoside-diphosphate kinase: C6I20_04255.
7. New starting compound: UDP <=> dUDP. dUDP + Thioredoxin disulfide + H2O <=> Thioredoxin + UDP (R02018, EC 1.17.4.1). Catalysed by ribonucleoside-diphosphate reductase alpha chain: C6I20_08115.
8. dUDP <=> dUTP. ATP + dUDP <=> ADP + dUTP (R02331, EC 2.7.4.6). Catalysed by nucleoside-diphosphate kinase: C6I20_04255.

[Reaction sequence 41 (genes listed for only part of it)]
1. L-Leucine <=> 4-Methyl-2-oxopentanoate. L-Leucine + 2-Oxoglutarate <=> 4-Methyl-2-oxopentanoate + L-Glutamate (R01090, EC 2.6.1.42). Catalysed by branched-chain amino acid aminotransferase: C6I20_09330, C6I20_09920.
2. 4-Methyl-2-oxopentanoate + Enzyme N6-(lipoyl)lysine => [Dihydrolipoyllysine-residue (2-methylpropanoyl)transferase] S-(3-methylbutanoyl)dihydrolipoyllysine. 4-Methyl-2-oxopentanoate + Thiamin diphosphate <=> 3-Methyl-1-hydroxybutyl-ThPP + CO2 (R07601, EC 1.2.4.4). Catalysed by 2-oxoisovalerate dehydrogenase E1 component subunit alpha: pdhA (C6I20_12975), pdhA (C6I20_16360); 2-oxoisovalerate dehydrogenase E1 component subunit beta: C6I20_12970, C6I20_16365; 2-oxoisovalerate dehydrogenase E1 component: C6I20_02200. Then: 3-Methyl-1-hydroxybutyl-ThPP + Enzyme N6-(lipoyl)lysine <=> [Dihydrolipoyllysine-residue (2-methylpropanoyl)transferase] S-(3-methylbutanoyl)dihydrolipoyllysine + Thiamin diphosphate (R07602, EC 1.2.4.4). Catalysed by 2-oxoisovalerate dehydrogenase E1 component subunit alpha: pdhA; 2-oxoisovalerate dehydrogenase E1 component subunit beta: C6I20_12970, C6I20_16365; 2-oxoisovalerate dehydrogenase E1 component: C6I20_02200.
3. [Dihydrolipoyllysine-residue (2-methylpropanoyl)transferase] S-(3-methylbutanoyl)dihydrolipoyllysine <=> 3-Methylbutanoyl-CoA + Enzyme N6-(dihydrolipoyl)lysine. 3-Methylbutanoyl-CoA + Enzyme N6-(dihydrolipoyl)lysine <=> CoA + [Dihydrolipoyllysine-residue (2-methylpropanoyl)transferase] S-(3-methylbutanoyl)dihydrolipoyllysine (R04097, EC 2.3.1.168). Catalysed by 2-oxoisovalerate dehydrogenase E2 component (dihydrolipoyl transacylase): C6I20_12965, C6I20_16370.
4. Enzyme N6-(dihydrolipoyl)lysine <=> Enzyme N6-(lipoyl)lysine. Reaction R07618 (lpdA), as in step 6 of reaction sequence 3.
5. From the product of step 3: 3-Methylbutanoyl-CoA <=> 3-Methylcrotonyl-CoA. 3-Methylbutanoyl-CoA + FAD <=> 3-Methylcrotonyl-CoA + FADH2 (R04095, EC 1.3.8.7). Catalysed by acyl-CoA dehydrogenase: C6I20_01435, C6I20_06635, C6I20_13685, C6I20_16225, C6I20_16725.
6. 3-Methylcrotonyl-CoA <=> 3-Methylglutaconyl-CoA. ATP + 3-Methylcrotonyl-CoA + HCO3- <=> ADP + Orthophosphate + 3-Methylglutaconyl-CoA (R04138, EC 6.4.1.4). Catalysed by 3-methylcrotonyl-CoA carboxylase beta subunit: C6I20_15205.
7. 3-Methylglutaconyl-CoA <=> (S)-3-Hydroxy-3-methylglutaryl-CoA. Reaction R02085. No gene is listed for this step.
8. (S)-3-Hydroxy-3-methylglutaryl-CoA <=> Acetoacetate. (S)-3-Hydroxy-3-methylglutaryl-CoA <=> Acetyl-CoA + Acetoacetate (R01360, EC 4.1.3.4). Catalysed by hydroxymethylglutaryl-CoA lyase: C6I20_15195.

[Reaction sequence 42 (genes listed for only part of it)]
1. Chorismate <=> Isochorismate (R01717, EC 5.4.4.2). Catalysed by menaquinone-specific isochorismate synthase: C6I20_00940.
2. Isochorismate <=> 2-Succinyl-5-enolpyruvyl-6-hydroxy-3-cyclohexene-1-carboxylate. Isochorismate + 2-Oxoglutarate <=> 2-Succinyl-5-enolpyruvyl-6-hydroxy-3-cyclohexene-1-carboxylate + CO2 (R08165, EC 2.2.1.9). Catalysed by 2-succinyl-5-enolpyruvyl-6-hydroxy-3-cyclohexene-1-carboxylate synthase: C6I20_00920.
3. 2-Succinyl-5-enolpyruvyl-6-hydroxy-3-cyclohexene-1-carboxylate <=> (1R,6R)-6-Hydroxy-2-succinylcyclohexa-2,4-diene-1-carboxylate. Reaction R08166. No gene is listed for this step.
4. (1R,6R)-6-Hydroxy-2-succinylcyclohexa-2,4-diene-1-carboxylate <=> 2-Succinylbenzoate. 2-Succinylbenzoate + H2O <=> (1R,6R)-6-Hydroxy-2-succinylcyclohexa-2,4-diene-1-carboxylate (R04031, EC 4.2.1.113). Catalysed by o-succinylbenzoate synthase: C6I20_00915.
5. 2-Succinylbenzoate <=> 2-Succinylbenzoyl-CoA. ATP + 2-Succinylbenzoate + CoA <=> AMP + Diphosphate + 2-Succinylbenzoyl-CoA (R04030, EC 6.2.1.26). Catalysed by o-succinylbenzoate---CoA ligase: C6I20_00905.
6. 2-Succinylbenzoyl-CoA <=> 1,4-Dihydroxy-2-naphthoyl-CoA. 2-Succinylbenzoyl-CoA <=> 1,4-Dihydroxy-2-naphthoyl-CoA + H2O (R07263, EC 4.1.3.36). Catalysed by naphthoate synthase: C6I20_14820.
7. 1,4-Dihydroxy-2-naphthoyl-CoA <=> 1,4-Dihydroxy-2-naphthoate. 1,4-Dihydroxy-2-naphthoyl-CoA + H2O <=> 1,4-Dihydroxy-2-naphthoate + CoA (R07262, EC 3.1.2.28). Catalysed by 1,4-dihydroxy-2-naphthoyl-CoA hydrolase: C6I20_15790.
8. 1,4-Dihydroxy-2-naphthoate + all-trans-Polyprenyl diphosphate <=> Demethylmenaquinol. all-trans-Polyprenyl diphosphate + 1,4-Dihydroxy-2-naphthoate <=> Demethylmenaquinol + Diphosphate + CO2 (R10757, EC 2.5.1.74). Catalysed by 1,4-dihydroxy-2-naphthoate polyprenyltransferase: C6I20_00895.
9. Demethylmenaquinol <=> Menaquinol. Demethylmenaquinol + S-Adenosyl-L-methionine <=> Menaquinol + S-Adenosyl-L-homocysteine (R09736, EC 2.1.1.163). Catalysed by demethylmenaquinone methyltransferase / 2-methoxy-6-polyprenyl-1,4-benzoquinol methylase: C6I20_00945.

[Reaction sequence 43 (genes listed for only part of it)]
1. D-Glyceraldehyde 3-phosphate + Pyruvate <=> 1-Deoxy-D-xylulose 5-phosphate. Pyruvate + D-Glyceraldehyde 3-phosphate <=> 1-Deoxy-D-xylulose 5-phosphate + CO2 (R05636, EC 2.2.1.7). Catalysed by 1-deoxy-D-xylulose-5-phosphate synthase: dxs (C6I20_06270).
2. 1-Deoxy-D-xylulose 5-phosphate <=> 2-C-Methyl-D-erythritol 4-phosphate. 2-C-Methyl-D-erythritol 4-phosphate + NADP+ <=> 1-Deoxy-D-xylulose 5-phosphate + NADPH + H+ (R05688, EC 1.1.1.267). Catalysed by 1-deoxy-D-xylulose-5-phosphate reductoisomerase: C6I20_08600.
3. 2-C-Methyl-D-erythritol 4-phosphate <=> 4-(Cytidine 5'-diphospho)-2-C-methyl-D-erythritol. Reaction R05633. No gene is listed for this step.
4. 4-(Cytidine 5'-diphospho)-2-C-methyl-D-erythritol <=> 2-Phospho-4-(cytidine 5'-diphospho)-2-C-methyl-D-erythritol. 4-(Cytidine 5'-diphospho)-2-C-methyl-D-erythritol + ATP <=> 2-Phospho-4-(cytidine 5'-diphospho)-2-C-methyl-D-erythritol + ADP (R05634, EC 2.7.1.148). Catalysed by 4-diphosphocytidyl-2-C-methyl-D-erythritol kinase: C6I20_12175.
5. 2-Phospho-4-(cytidine 5'-diphospho)-2-C-methyl-D-erythritol <=> 2-C-Methyl-D-erythritol 2,4-cyclodiphosphate. 2-Phospho-4-(cytidine 5'-diphospho)-2-C-methyl-D-erythritol <=> 2-C-Methyl-D-erythritol 2,4-cyclodiphosphate + CMP (R05637, EC 4.6.1.12). Catalysed by 2-C-methyl-D-erythritol 2,4-cyclodiphosphate synthase: C6I20_13140.
6. 2-C-Methyl-D-erythritol 2,4-cyclodiphosphate <=> 1-Hydroxy-2-methyl-2-butenyl 4-diphosphate. 2-C-Methyl-D-erythritol 2,4-cyclodiphosphate + 2 Reduced ferredoxin <=> 1-Hydroxy-2-methyl-2-butenyl 4-diphosphate + H2O + 2 Oxidized ferredoxin (R08689, EC 1.17.7.1). Catalysed by (E)-4-hydroxy-3-methylbut-2-enyl-diphosphate synthase: C6I20_08590. Alternatively: 1-Hydroxy-2-methyl-2-butenyl 4-diphosphate + H2O + Oxidized flavodoxin <=> 2-C-Methyl-D-erythritol 2,4-cyclodiphosphate + Reduced flavodoxin (R10859, EC 1.17.7.3). Catalysed by (E)-4-hydroxy-3-methylbut-2-enyl-diphosphate synthase: C6I20_08590.
7. 1-Hydroxy-2-methyl-2-butenyl 4-diphosphate <=> Isopentenyl diphosphate. 1-Hydroxy-2-methyl-2-butenyl 4-diphosphate + 2 Reduced ferredoxin + 2 H+ <=> Isopentenyl diphosphate + 2 Oxidized ferredoxin + H2O (R05884, EC 1.17.7.4). Catalysed by 4-hydroxy-3-methylbut-2-en-1-yl diphosphate reductase: C6I20_11635.
8. Isopentenyl diphosphate <=> Dimethylallyl diphosphate. Reaction R01123. No gene is listed for this step.

[Reaction sequence 44 (genes listed for only part of it)]
1. Uroporphyrinogen III <=> Precorrin 2. Reaction R03194 (cobA, C6I20_00820), as in step 6 of reaction sequence 15.
2. Precorrin 2 <=> Precorrin 3A. Reaction R03948. No gene is listed for this step.
3. Precorrin 3A <=> Precorrin 3B. Reaction R05217. No gene is listed for this step.
4. Precorrin 3B <=> Precorrin 4. Reaction R05180. No gene is listed for this step.
5. Precorrin 4 <=> Precorrin 5. S-Adenosyl-L-methionine + Precorrin 4 <=> S-Adenosyl-L-homocysteine + Precorrin 5 (R05181, EC 2.1.1.133). Catalysed by precorrin-4/cobalt-precorrin-4 C11-methyltransferase: C6I20_00395.
6. Precorrin 5 <=> Precorrin 6X. Precorrin 6X + Acetate + S-Adenosyl-L-homocysteine <=> Precorrin 5 + S-Adenosyl-L-methionine + H2O (R05219, EC 2.1.1.152). Catalysed by precorrin-6A synthase: C6I20_00075, C6I20_00430.
7. Precorrin 6X <=> Precorrin 6Y. Precorrin 6Y + NADP+ <=> Precorrin 6X + NADPH + H+ (R05150, EC 1.3.1.54). Catalysed by precorrin-6A/cobalt-precorrin-6A reductase: C6I20_00320.
8. Precorrin 6Y <=> Precorrin 8X. 2 S-Adenosyl-L-methionine + Precorrin 6Y <=> 2 S-Adenosyl-L-homocysteine + Precorrin 8X + CO2 (R05149, EC 2.1.1.132). Catalysed by precorrin-6B C5,15-methyltransferase / cobalt-precorrin-6B C5,C15-methyltransferase: C6I20_00035.
9. Precorrin 8X <=> Hydrogenobyrinate (R05177, EC 5.4.99.61). Catalysed by precorrin-8X/cobalt-precorrin-8 methylmutase: C6I20_00050, C6I20_00405.
10. Hydrogenobyrinate <=> Hydrogenobyrinate a,c diamide. Hydrogenobyrinate + 2 L-Glutamine + 2 ATP + 2 H2O <=> Hydrogenobyrinate a,c diamide + 2 Orthophosphate + 2 L-Glutamate + 2 ADP (R05224, EC 6.3.5.9). Catalysed by cobyrinic acid a,c-diamide synthase: C6I20_00375.
11. Hydrogenobyrinate a,c diamide <=> Cob(II)yrinate a,c diamide. Reaction R05227. No gene is listed for this step.

[Reaction sequence 45 (genes listed for only part of it)]
1. GTP <=> Formamidopyrimidine nucleoside triphosphate. Reaction R00428 (folE, C6I20_07960), as in step 1 of reaction sequence 4.
2. Formamidopyrimidine nucleoside triphosphate <=> 2,5-Diaminopyrimidine nucleoside triphosphate. Reaction R05046 (folE, C6I20_07960), as in step 2 of reaction sequence 4.
3. 2,5-Diaminopyrimidine nucleoside triphosphate <=> 2,5-Diamino-6-(5'-triphosphoryl-3',4'-trihydroxy-2'-oxopentyl)-amino-4-oxopyrimidine. Reaction R05048 (folE, C6I20_07960), as in step 3 of reaction sequence 4.
4. 2,5-Diamino-6-(5'-triphosphoryl-3',4'-trihydroxy-2'-oxopentyl)-amino-4-oxopyrimidine <=> 7,8-Dihydroneopterin 3'-triphosphate. Reaction R04639 (folE, C6I20_07960), as in step 4 of reaction sequence 4.
5. 7,8-Dihydroneopterin 3'-triphosphate <=> 6-Carboxy-5,6,7,8-tetrahydropterin. 7,8-Dihydroneopterin 3'-triphosphate + H2O <=> 6-Carboxy-5,6,7,8-tetrahydropterin + Acetaldehyde + Triphosphate (R09959, EC 4.1.2.50). Catalysed by 6-pyruvoyltetrahydropterin/6-carboxytetrahydropterin synthase: queD (C6I20_07965).
6. 6-Carboxy-5,6,7,8-tetrahydropterin <=> 7-Carboxy-7-carbaguanine. 6-Carboxy-5,6,7,8-tetrahydropterin <=> 7-Carboxy-7-carbaguanine + Ammonia (R10002, EC 4.3.99.3). Catalysed by 7-carboxy-7-deazaguanine synthase: queE (C6I20_07970).
7. 7-Carboxy-7-carbaguanine <=> 7-Cyano-7-carbaguanine. 2 ATP + Ammonia + 7-Carboxy-7-carbaguanine <=> 2 AMP + 2 Diphosphate + 7-Cyano-7-carbaguanine (R09978, EC 6.3.4.20). Catalysed by 7-cyano-7-deazaguanine synthase: queC (C6I20_07975).
8. 7-Cyano-7-carbaguanine <=> 7-Aminomethyl-7-carbaguanine. Reaction R07605. No gene is listed for this step.

[Reaction sequence 46 (genes listed for only part of it)]
1. Phosphoenolpyruvate + D-Erythrose 4-phosphate <=> 2-Dehydro-3-deoxy-D-arabino-heptonate 7-phosphate. Phosphoenolpyruvate + D-Erythrose 4-phosphate + H2O <=> 2-Dehydro-3-deoxy-D-arabino-heptonate 7-phosphate + Orthophosphate (R01826, EC 2.5.1.54). Catalysed by 3-deoxy-7-phosphoheptulonate synthase: C6I20_05585.
2. 2-Dehydro-3-deoxy-D-arabino-heptonate 7-phosphate <=> 3-Dehydroquinate. 2-Dehydro-3-deoxy-D-arabino-heptonate 7-phosphate <=> 3-Dehydroquinate + Orthophosphate (R03083, EC 4.2.3.4). Catalysed by 3-dehydroquinate synthase: C6I20_09080.
3. 3-Dehydroquinate <=> 3-Dehydroshikimate. 3-Dehydroquinate <=> 3-Dehydroshikimate + H2O (R03084, EC 4.2.1.10). Catalysed by 3-dehydroquinate dehydratase II: aroQ (C6I20_13520).
4. 3-Dehydroshikimate <=> Shikimate. Reaction R02413. No gene is listed for this step.
5. Shikimate <=> Shikimate 3-phosphate. ATP + Shikimate <=> ADP + Shikimate 3-phosphate (R02412, EC 2.7.1.71). Catalysed by shikimate kinase: C6I20_09085.

Name of this pathway: Metabolic pathways - Aeromicrobium sp. A1-2
KEGG pathway aeb01100
